A KEGG organism pathway
Organism: Chryseobacterium gambrini (Prokaryotes > Bacteria > Bacteroidota > Chryseobacterium)
Derived from the reference map by orthology, which does not show that the pathway is active here.
Only part of this genome's gene assignments is listed here.

Reaction sequence 1
Step 1: Pyruvate => (S)-2-Acetolactate. (S)-2-Acetolactate + CO2 <=> 2 Pyruvate (R00226, EC 2.2.1.6). Catalysed by acetolactate synthase I/II/III large subunit: ilvB (PFY09_00130); acetolactate synthase I/III small subunit: ilvN (PFY09_00135).
Step 2: (S)-2-Acetolactate <=> 3-Hydroxy-3-methyl-2-oxobutanoic acid (R05071, EC 1.1.1.86). Catalysed by ketol-acid reductoisomerase: ilvC (PFY09_00140).
Step 3: 3-Hydroxy-3-methyl-2-oxobutanoic acid => (R)-2,3-Dihydroxy-3-methylbutanoate. (R)-2,3-Dihydroxy-3-methylbutanoate + NADP+ <=> 3-Hydroxy-3-methyl-2-oxobutanoic acid + NADPH + H+ (R04440, EC 1.1.1.86). Catalysed by ketol-acid reductoisomerase: ilvC.
Alternative to steps 2-3: (S)-2-Acetolactate => (R)-2,3-Dihydroxy-3-methylbutanoate. (R)-2,3-Dihydroxy-3-methylbutanoate + NADP+ <=> (S)-2-Acetolactate + NADPH + H+ (R04439, EC 1.1.1.86). Catalysed by ketol-acid reductoisomerase: ilvC.
Step 4: (R)-2,3-Dihydroxy-3-methylbutanoate => 3-Methyl-2-oxobutanoic acid. (R)-2,3-Dihydroxy-3-methylbutanoate <=> 3-Methyl-2-oxobutanoic acid + H2O (R04441, EC 4.2.1.9). Catalysed by dihydroxy-acid dehydratase: ilvD (PFY09_00125).
Step 5: 3-Methyl-2-oxobutanoic acid <=> L-Valine. L-Valine + 2-Oxoglutarate <=> 3-Methyl-2-oxobutanoic acid + L-Glutamate (R01214, EC 2.6.1.42). Catalysed by branched-chain amino acid aminotransferase: PFY09_00120, PFY09_01410.
Step 6: New starting compound: 2-Oxobutanoate => (S)-2-Aceto-2-hydroxybutanoate. Pyruvate + 2-Oxobutanoate <=> (S)-2-Aceto-2-hydroxybutanoate + CO2 (R08648, EC 2.2.1.6). Catalysed by acetolactate synthase I/II/III large subunit: ilvB; acetolactate synthase I/III small subunit: ilvN.
Step 7: (S)-2-Aceto-2-hydroxybutanoate <=> (R)-3-Hydroxy-3-methyl-2-oxopentanoate (R05069, EC 1.1.1.86). Catalysed by ketol-acid reductoisomerase: ilvC.
Step 8: (R)-3-Hydroxy-3-methyl-2-oxopentanoate => (R)-2,3-Dihydroxy-3-methylpentanoate. (R)-2,3-Dihydroxy-3-methylpentanoate + NADP+ <=> (R)-3-Hydroxy-3-methyl-2-oxopentanoate + NADPH + H+ (R05068, EC 1.1.1.86). Catalysed by ketol-acid reductoisomerase: ilvC.
Step 9: (R)-2,3-Dihydroxy-3-methylpentanoate => (S)-3-Methyl-2-oxopentanoic acid. (R)-2,3-Dihydroxy-3-methylpentanoate <=> (S)-3-Methyl-2-oxopentanoic acid + H2O (R05070, EC 4.2.1.9). Catalysed by dihydroxy-acid dehydratase: ilvD.
Step 10: (S)-3-Methyl-2-oxopentanoic acid <=> L-Isoleucine. L-Isoleucine + 2-Oxoglutarate <=> (S)-3-Methyl-2-oxopentanoic acid + L-Glutamate (R02199, EC 2.6.1.42). Catalysed by branched-chain amino acid aminotransferase: PFY09_00120, PFY09_01410.

Reaction sequence 2 (genes listed for only part of it)
Step 1: Oxaloacetate + Acetyl-CoA => Citrate. Reaction R00351.
Step 2: Citrate => Isocitrate. Citrate <=> cis-Aconitate + H2O (R01325, EC 4.2.1.3). Catalysed by aconitate hydratase 2 / 2-methylisocitrate dehydratase: PFY09_11535; aconitate hydratase A / 2-methylisocitrate dehydratase: PFY09_11540. Then: Isocitrate <=> cis-Aconitate + H2O (R01900, EC 4.2.1.3). Catalysed by aconitate hydratase 2 / 2-methylisocitrate dehydratase: PFY09_11535; aconitate hydratase A / 2-methylisocitrate dehydratase: PFY09_11540. Alternatively: Citrate <=> Isocitrate (R01324, EC 4.2.1.3). Catalysed by aconitate hydratase 2 / 2-methylisocitrate dehydratase: PFY09_11535; aconitate hydratase A / 2-methylisocitrate dehydratase: PFY09_11540.
Step 3: Isocitrate => 2-Oxoglutarate. Reaction R01899 then R00268 or R00267 or R00709.

Reaction sequence 3 (genes listed for only part of it)
Step 1: 3-Methyl-2-oxobutanoic acid + Acetyl-CoA => alpha-Isopropylmalate. Reaction R01213.
Step 2: alpha-Isopropylmalate => (2R,3S)-3-Isopropylmalate. alpha-Isopropylmalate <=> 2-Isopropylmaleate + H2O (R03968, EC 4.2.1.33). Catalysed by 3-isopropylmalate/(R)-2-methylmalate dehydratase large subunit: leuC (PFY09_02320); 3-isopropylmalate/(R)-2-methylmalate dehydratase small subunit: leuD (PFY09_02325). Then: (2R,3S)-3-Isopropylmalate <=> 2-Isopropylmaleate + H2O (R04001, EC 4.2.1.33). Catalysed by 3-isopropylmalate/(R)-2-methylmalate dehydratase large subunit: leuC; 3-isopropylmalate/(R)-2-methylmalate dehydratase small subunit: leuD.
Step 3: (2R,3S)-3-Isopropylmalate => 4-Methyl-2-oxopentanoate. (2R,3S)-3-Isopropylmalate + NAD+ <=> (2S)-2-Isopropyl-3-oxosuccinate + NADH + H+ (R04426, EC 1.1.1.85). Catalysed by 3-isopropylmalate dehydrogenase: leuB (PFY09_02330). Then: 4-Methyl-2-oxopentanoate + CO2 <=> (2S)-2-Isopropyl-3-oxosuccinate (R01652). Non-enzymatic.

Reaction sequence 4 (genes listed for only part of it)
Step 1: L-Glutamate => N-Acetyl-L-glutamate. Reaction R00259.
Step 2: N-Acetyl-L-glutamate => N-Acetyl-L-glutamate 5-phosphate. ATP + N-Acetyl-L-glutamate <=> ADP + N-Acetyl-L-glutamate 5-phosphate (R02649, EC 2.7.2.8). Catalysed by acetylglutamate kinase: argB (PFY09_00535).
Step 3: N-Acetyl-L-glutamate 5-phosphate => N-Acetyl-L-glutamate 5-semialdehyde. N-Acetyl-L-glutamate 5-semialdehyde + Orthophosphate + NADP+ <=> N-Acetyl-L-glutamate 5-phosphate + NADPH + H+ (R03443, EC 1.2.1.38). Catalysed by N-acetyl-gamma-glutamyl-phosphate reductase: argC (PFY09_00520).
Step 4: N-Acetyl-L-glutamate 5-semialdehyde => N-Acetylornithine. N-Acetylornithine + 2-Oxoglutarate <=> N-Acetyl-L-glutamate 5-semialdehyde + L-Glutamate (R02283, EC 2.6.1.11). Catalysed by acetylornithine/N-succinyldiaminopimelate aminotransferase: PFY09_08235.
Step 5: N-Acetylornithine => L-Ornithine. Reaction R00669 or R02282.

Reaction sequence 5 (genes listed for only part of it)
Step 1: Pyruvate => (R)-2-Methylmalate. Reaction R07399.
Step 2: (R)-2-Methylmalate => 2-Methylmaleate. (R)-2-Methylmalate <=> 2-Methylmaleate + H2O (R03896, EC 4.2.1.35). Catalysed by 3-isopropylmalate/(R)-2-methylmalate dehydratase large subunit: leuC; 3-isopropylmalate/(R)-2-methylmalate dehydratase small subunit: leuD.
Step 3: 2-Methylmaleate => D-erythro-3-Methylmalate. 2-Methylmaleate + H2O <=> D-erythro-3-Methylmalate (R03898, EC 4.2.1.35). Catalysed by 3-isopropylmalate/(R)-2-methylmalate dehydratase large subunit: leuC; 3-isopropylmalate/(R)-2-methylmalate dehydratase small subunit: leuD.
Step 4: D-erythro-3-Methylmalate => 2-Oxobutanoate. 2-Oxobutanoate + CO2 + NADH + H+ <=> D-erythro-3-Methylmalate + NAD+ (R00994, EC 1.1.1.85). Catalysed by 3-isopropylmalate dehydrogenase: leuB.

Further reactions
4-Phospho-L-aspartate => L-Aspartate 4-semialdehyde. L-Aspartate 4-semialdehyde + Orthophosphate + NADP+ <=> 4-Phospho-L-aspartate + NADPH + H+ (R02291, EC 1.2.1.11). Catalysed by aspartate-semialdehyde dehydrogenase: PFY09_14425.
Links 2-Oxoglutarate + L-Phenylalanine and L-Glutamate + Phenylpyruvate. L-Phenylalanine + 2-Oxoglutarate <=> Phenylpyruvate + L-Glutamate (R00694, EC 2.6.1.1). Catalysed by aspartate aminotransferase: PFY09_01550.
Links 2-Oxoglutarate + L-Tyrosine and L-Glutamate + 3-(4-Hydroxyphenyl)pyruvate. L-Tyrosine + 2-Oxoglutarate <=> 3-(4-Hydroxyphenyl)pyruvate + L-Glutamate (R00734, EC 2.6.1.1). Catalysed by aspartate aminotransferase: PFY09_01550.
2-Oxoglutarate => Succinyl-CoA. 2-Oxoglutarate + CoA + NAD+ <=> Succinyl-CoA + CO2 + NADH + H+ (R08549, EC 1.2.1.105). Catalysed by dihydrolipoyl dehydrogenase: lpdA (PFY09_03615), lpdA (PFY09_05245); 2-oxoglutarate dehydrogenase E2 component (dihydrolipoamide succinyltransferase): PFY09_03265.
2-Oxoadipate => Glutaryl-CoA. 2-Oxoadipate + CoA + NAD+ <=> Glutaryl-CoA + CO2 + NADH + H+ (R01933, EC 1.2.1.-). Catalysed by dihydrolipoyl dehydrogenase: lpdA; 2-oxoglutarate dehydrogenase E2 component (dihydrolipoamide succinyltransferase): PFY09_03265.
Pyruvate => Acetyl-CoA. Pyruvate + CoA + NAD+ <=> Acetyl-CoA + CO2 + NADH + H+ (R00209, EC 1.2.1.104). Catalysed by pyruvate dehydrogenase E1 component subunit alpha: pdhA (PFY09_01835); dihydrolipoyl dehydrogenase: lpdA.
3-Methyl-2-oxobutanoic acid => 2-Methylpropanoyl-CoA. 3-Methyl-2-oxobutanoic acid + CoA + NAD+ <=> 2-Methylpropanoyl-CoA + CO2 + NADH + H+ (R01210, EC 1.2.1.25). Catalysed by dihydrolipoyl dehydrogenase: lpdA; 2-oxoisovalerate dehydrogenase E1 component: PFY09_19950.
2-Oxobutanoate <=> (S)-2-Aminobutanoate. (S)-2-Aminobutanoate + 2-Oxoglutarate <=> 2-Oxobutanoate + L-Glutamate (R10991, EC 2.6.1.42). Catalysed by branched-chain amino acid aminotransferase: PFY09_00120, PFY09_01410.
(S)-3-Methyl-2-oxopentanoic acid => (S)-2-Methylbutanoyl-CoA. (S)-3-Methyl-2-oxopentanoic acid + CoA + NAD+ <=> (S)-2-Methylbutanoyl-CoA + CO2 + NADH + H+ (R03171, EC 1.2.1.25). Catalysed by dihydrolipoyl dehydrogenase: lpdA; 2-oxoisovalerate dehydrogenase E1 component: PFY09_19950.
Oxaloacetate <=> L-Aspartate. L-Aspartate + 2-Oxoglutarate <=> Oxaloacetate + L-Glutamate (R00355, EC 2.6.1.1). Catalysed by aspartate aminotransferase: PFY09_01550.
alpha-Isopropylmalate => (2R,3S)-3-Isopropylmalate. (2R,3S)-3-Isopropylmalate <=> alpha-Isopropylmalate (R10170, EC 4.2.1.33). Catalysed by 3-isopropylmalate/(R)-2-methylmalate dehydratase large subunit: leuC; 3-isopropylmalate/(R)-2-methylmalate dehydratase small subunit: leuD.
(2R,3S)-3-Isopropylmalate => 4-Methyl-2-oxopentanoate. (2R,3S)-3-Isopropylmalate + NAD+ <=> 4-Methyl-2-oxopentanoate + CO2 + NADH + H+ (R10052, EC 1.1.1.85). Catalysed by 3-isopropylmalate dehydrogenase: leuB.
4-Methyl-2-oxopentanoate <=> L-Leucine. L-Leucine + 2-Oxoglutarate <=> 4-Methyl-2-oxopentanoate + L-Glutamate (R01090, EC 2.6.1.42). Catalysed by branched-chain amino acid aminotransferase: PFY09_00120, PFY09_01410.
4-Methyl-2-oxopentanoate => 3-Methylbutanoyl-CoA. 4-Methyl-2-oxopentanoate + CoA + NAD+ <=> 3-Methylbutanoyl-CoA + CO2 + NADH + H+ (R01651, EC 1.2.1.25). Catalysed by dihydrolipoyl dehydrogenase: lpdA; 2-oxoisovalerate dehydrogenase E1 component: PFY09_19950.
2-(2'-Methylthio)ethylmalic acid <=> 3-(2'-Methylthio)ethylmalic acid (R08620, EC 4.2.1.170). Catalysed by 3-isopropylmalate/(R)-2-methylmalate dehydratase large subunit: leuC.
Links 2-Oxo-5-methylthiopentanoic acid and Homomethionine. 2-Oxo-5-methylthiopentanoic acid + L-Amino acid <=> Homomethionine + 2-Oxo acid (R08622, EC 2.6.1.-). Catalysed by branched-chain amino acid aminotransferase: PFY09_00120, PFY09_01410.
2-(3'-Methylthio)propylmalic acid <=> 3-(3'-Methylthio)propylmalic acid (R08624, EC 4.2.1.170). Catalysed by 3-isopropylmalate/(R)-2-methylmalate dehydratase large subunit: leuC.
Links 2-Oxo-6-methylthiohexanoic acid and Dihomomethionine. 2-Oxo-6-methylthiohexanoic acid + L-Amino acid <=> Dihomomethionine + 2-Oxo acid (R08626, EC 2.6.1.-). Catalysed by branched-chain amino acid aminotransferase: PFY09_00120, PFY09_01410.
2-(4'-Methylthio)butylmalic acid <=> 3-(4'-Methylthio)butylmalic acid (R08628, EC 4.2.1.170). Catalysed by 3-isopropylmalate/(R)-2-methylmalate dehydratase large subunit: leuC.
2-(5'-Methylthio)pentylmalic acid <=> 3-(5'-Methylthio)pentylmalic acid (R08634, EC 4.2.1.170). Catalysed by 3-isopropylmalate/(R)-2-methylmalate dehydratase large subunit: leuC.
2-(6'-Methylthio)hexylmalic acid <=> 3-(6'-Methylthio)hexylmalic acid (R08641, EC 4.2.1.170). Catalysed by 3-isopropylmalate/(R)-2-methylmalate dehydratase large subunit: leuC.
2-(7'-Methylthio)heptylmalic acid <=> 3-(7'-Methylthio)heptylmalic acid (R08645, EC 4.2.1.170). Catalysed by 3-isopropylmalate/(R)-2-methylmalate dehydratase large subunit: leuC.

This pathway is 2-Oxocarboxylic acid metabolism - Chryseobacterium gambrini.
KEGG pathway cgam01210
Class: Pathway map

2-Oxocarboxylic acids, also called 2-oxo acids and alpha-keto acids, are the most elementary set of metabolites that includes pyruvate (2-oxopropanoate), 2-oxobutanoate, oxaloacetate (2-oxosuccinate) and 2-oxoglutarate. This diagram illustrates the architecture of chain extension and modification reaction modules for 2-oxocarboxylic acids. The chain extension module RM001 is a tricarboxylic pathway where acetyl-CoA derived carbon is used to extend the chain length by one. The chain modification modules RM002 (including RM032) and RM033, together with a reductive amination step (RC00006 or RC00036), generate basic and branched-chain amino acids, respectively. The modification module RM030 is used in the biosynthesis of glucosinolates, a class of plant secondary metabolites, for conversion to oxime followed by addition of thio-glucose moiety. Furthermore, the chain extension from 2-oxoadipate to 2-oxosuberate is followed by coenzyme B biosynthesis in methonogenic archaea.

Modules complete in this genome
Valine/isoleucine biosynthesis, pyruvate => valine / 2-oxobutanoate => isoleucine (M00019)
Citrate cycle, first carbon oxidation, oxaloacetate => 2-oxoglutarate (M00010)
Citrate cycle, second carbon oxidation, 2-oxoglutarate => oxaloacetate (M00011)
Leucine biosynthesis, 2-oxoisovalerate => 2-oxoisocaproate (M00432)
